Results_151006_Anaerobic_0.25_iMM904_NADcorrected_1127_FTHFLm_g_m_n_c (tlawrence3/Tasmanian-Devil): Citric Acid Cycle
Organism: Saccharomyces cerevisiae S288C
14 reactions and 22 genes.
The model file names no subsystems; reactions are grouped by the subsystem or pathway that their identifiers have in BiGG, VMH, KEGG or MetaCyc, so a group may be only a fragment of its pathway.

1. Aconitate hydratase (R_ACONT), EC 4.2.1.3
   Citrate <-> Isocitrate  (cytosol)
   Genes: ACO1

2. Fumarase (R_FUM), EC 4.2.1.2
   Fumarate <-> L_Malate  (cytosol)
   Genes: FUM1

3. Malate dehydrogenase (R_MDH), EC 1.1.1.299, 1.1.1.37
   L_Malate <-> Oxaloacetate  (cytosol)
   Genes: MDH2

4. Succinate dehydrogenase (R_SUCD1m), EC 1.3.5.1
   Succinate <-> Fumarate  (mitochondrion)
   Genes: (SDH3 and SDH1 and SDH2 and SHH4) or (SDH4 and SDH1 and SDH2 and SHH3) or (SDH4 and SDH9 and SDH3 and SDH2) or (SDH4 and SDH3 and SDH1 and SDH2)

5. Fumarase  mitochondrial (R_FUMm), EC 4.2.1.2
   Fumarate <-> L_Malate  (mitochondrion)
   Genes: FUM1

6. Malate dehydrogenase  mitochondrial (R_MDHm), EC 1.1.1.299, 1.1.1.37
   L_Malate <-> Oxaloacetate  (mitochondrion)
   Genes: MDH1

7. Citrate synthase (R_CSm), EC 2.3.3.1, 2.3.3.16, 2.3.3.3
   Acetyl_CoA + Oxaloacetate -> Citrate + Coenzyme_A  (mitochondrion)
   Genes: CIT1 or CIT3

8. Aconitate hydratase (R_ACONTm), EC 4.2.1.3
   Citrate <-> Isocitrate  (mitochondrion)
   Genes: ACO1 or ACO2

9. Isocitrate dehydrogenase  NAD (R_ICDHxm), EC 1.1.1.286, 1.1.1.41
   Isocitrate -> 2_Oxoglutarate + CO2  (mitochondrion)
   Genes: IDH1 and IDH2

10. Oxoglutarate dehydrogenase  lipoamide (R_AKGDam), EC 1.2.4.2
   2_Oxoglutarate + Lipoamide <-> CO2 + S_Succinyldihydrolipoamide  (mitochondrion)
   Genes: KGD1 and KGD2 and LPD1

11. Oxoglutarate dehydrogenase  dihydrolipoamide S succinyltransferase (R_AKGDbm), EC 2.3.1.61
   Coenzyme_A + S_Succinyldihydrolipoamide -> Dihydrolipoamide + Succinyl_CoA  (mitochondrion)
   Genes: KGD1 and KGD2 and LPD1

12. Succinate  CoA ligase  ADP forming (R_SUCOASm), EC 6.2.1.5
   Coenzyme_A + Succinate <-> Succinyl_CoA  (mitochondrion)
   Genes: LSC2 and LSC1

13. Isocitrate dehydrogenase  NADP (R_ICDHym), EC 1.1.1.42
   Isocitrate -> 2_Oxoglutarate + CO2  (mitochondrion)
   Genes: IDP1

14. Succinate dehydrogenase  ubiquinone 6   mitochondrial (R_SUCD2_u6m), EC 1.3.5.1
   Ubiquinone_6 + Succinate <-> Fumarate + Ubiquinol_6  (mitochondrion)
   Genes: (SDH4 and SDH3 and SDH1 and SDH2) or (SDH3 and SDH1 and SDH2 and SHH4) or (SDH4 and SDH1 and SDH2 and SHH3) or (SDH4 and SDH9 and SDH3 and SDH2)